A KEGG organism pathway
Organism: Lentisphaerota bacterium zth2 (Prokaryotes > Bacteria > Lentisphaerota > unclassified Lentisphaerota)
Genes are placed on KEGG's reference pathway by orthology. The organism may not use every step.
Only part of this genome's gene assignments is listed here. (part 1 of 3)

## Reaction sequence 1 (genes listed for only part of it)
1) Pyruvate <=> (S)-2-Acetolactate. (S)-2-Acetolactate + CO2 <=> 2 Pyruvate (R00226, EC 2.2.1.6). Catalysed by acetolactate synthase I/II/III large subunit: ilvB (JYG24_10655); acetolactate synthase I/III small subunit: ilvN (JYG24_07845).
2) (S)-2-Acetolactate <=> 3-Hydroxy-3-methyl-2-oxobutanoic acid (R05071, EC 1.1.1.86). Catalysed by ketol-acid reductoisomerase: ilvC (JYG24_12410).
3) 3-Hydroxy-3-methyl-2-oxobutanoic acid => (R)-2,3-Dihydroxy-3-methylbutanoate. (R)-2,3-Dihydroxy-3-methylbutanoate + NADP+ <=> 3-Hydroxy-3-methyl-2-oxobutanoic acid + NADPH + H+ (R04440, EC 1.1.1.86). Catalysed by ketol-acid reductoisomerase: ilvC.
Alternative to steps 2-3: (S)-2-Acetolactate => (R)-2,3-Dihydroxy-3-methylbutanoate. (R)-2,3-Dihydroxy-3-methylbutanoate + NADP+ <=> (S)-2-Acetolactate + NADPH + H+ (R04439, EC 1.1.1.86). Catalysed by ketol-acid reductoisomerase: ilvC.
4) (R)-2,3-Dihydroxy-3-methylbutanoate <=> 3-Methyl-2-oxobutanoic acid. (R)-2,3-Dihydroxy-3-methylbutanoate <=> 3-Methyl-2-oxobutanoic acid + H2O (R04441, EC 4.2.1.9). Catalysed by dihydroxy-acid dehydratase: ilvD (JYG24_04825).
5) 3-Methyl-2-oxobutanoic acid <=> L-Valine. Reaction R01214.
6) New starting compound: 2-Oxobutanoate <=> (S)-2-Aceto-2-hydroxybutanoate. Pyruvate + 2-Oxobutanoate <=> (S)-2-Aceto-2-hydroxybutanoate + CO2 (R08648, EC 2.2.1.6). Catalysed by acetolactate synthase I/II/III large subunit: ilvB; acetolactate synthase I/III small subunit: ilvN.
7) (S)-2-Aceto-2-hydroxybutanoate <=> (R)-3-Hydroxy-3-methyl-2-oxopentanoate (R05069, EC 1.1.1.86). Catalysed by ketol-acid reductoisomerase: ilvC.
8) (R)-3-Hydroxy-3-methyl-2-oxopentanoate => (R)-2,3-Dihydroxy-3-methylpentanoate. (R)-2,3-Dihydroxy-3-methylpentanoate + NADP+ <=> (R)-3-Hydroxy-3-methyl-2-oxopentanoate + NADPH + H+ (R05068, EC 1.1.1.86). Catalysed by ketol-acid reductoisomerase: ilvC.
9) (R)-2,3-Dihydroxy-3-methylpentanoate <=> (S)-3-Methyl-2-oxopentanoic acid. (R)-2,3-Dihydroxy-3-methylpentanoate <=> (S)-3-Methyl-2-oxopentanoic acid + H2O (R05070, EC 4.2.1.9). Catalysed by dihydroxy-acid dehydratase: ilvD.
10) (S)-3-Methyl-2-oxopentanoic acid <=> L-Isoleucine. Reaction R02199.

## Reaction sequence 2 (genes listed for only part of it)
1) Cob(II)yrinate a,c diamide <=> Adenosyl cobyrinate a,c diamide. 2 ATP + 2 Cob(II)yrinate a,c diamide + [Reduced NADPH---hemoprotein reductase] <=> 2 Triphosphate + 2 Adenosyl cobyrinate a,c diamide + [Oxidized NADPH---hemoprotein reductase] (R12184, EC 2.5.1.17). Catalysed by cob(I)alamin adenosyltransferase: cobO (JYG24_02860), cobO (JYG24_06595).
2) Adenosyl cobyrinate a,c diamide <=> Adenosyl cobyrinate hexaamide. Reaction R05225.
3) Adenosyl cobyrinate hexaamide <=> Adenosyl cobinamide. ATP + Adenosyl cobyrinate hexaamide + (R)-1-Aminopropan-2-ol <=> ADP + Orthophosphate + Adenosyl cobinamide (R07302, EC 6.3.1.10). Catalysed by adenosylcobinamide-phosphate synthase: cobD (JYG24_02820).
4) Adenosyl cobinamide <=> Adenosyl cobinamide phosphate. Adenosyl cobinamide + ATP <=> Adenosyl cobinamide phosphate + ADP (R05221, EC 2.7.1.156). Catalysed by adenosylcobinamide kinase / adenosylcobinamide-phosphate guanylyltransferase: cobU (JYG24_02810). Alternatively: Adenosyl cobinamide + GTP <=> Adenosyl cobinamide phosphate + GDP (R06558, EC 2.7.1.156). Catalysed by adenosylcobinamide kinase / adenosylcobinamide-phosphate guanylyltransferase: cobU.
Alternative to steps 3-4: Adenosyl cobyrinate hexaamide <=> Adenosyl cobinamide phosphate. Adenosyl cobyrinate hexaamide + D-1-Aminopropan-2-ol O-phosphate + ATP <=> Adenosyl cobinamide phosphate + ADP + Orthophosphate (R06529, EC 6.3.1.10). Catalysed by adenosylcobinamide-phosphate synthase: cobD.
5) Adenosyl cobinamide phosphate <=> Adenosine-GDP-cobinamide. Adenosyl cobinamide phosphate + GTP <=> Adenosine-GDP-cobinamide + Diphosphate (R05222, EC 2.7.7.62). Catalysed by adenosylcobinamide kinase / adenosylcobinamide-phosphate guanylyltransferase: cobU.
6) New starting compound: Dimethylbenzimidazole <=> N1-(5-Phospho-alpha-D-ribosyl)-5,6-dimethylbenzimidazole. Nicotinate D-ribonucleotide + Dimethylbenzimidazole <=> Nicotinate + N1-(5-Phospho-alpha-D-ribosyl)-5,6-dimethylbenzimidazole + H+ (R04148, EC 2.4.2.21). Catalysed by nicotinate-nucleotide--dimethylbenzimidazole phosphoribosyltransferase: cobT (JYG24_02805).
7) N1-(5-Phospho-alpha-D-ribosyl)-5,6-dimethylbenzimidazole <=> alpha-Ribazole. Reaction R04594.
8) Adenosine-GDP-cobinamide + alpha-Ribazole <=> Cobamide coenzyme. Cobamide coenzyme + GMP <=> Adenosine-GDP-cobinamide + alpha-Ribazole (R05223, EC 2.7.8.26). Catalysed by adenosylcobinamide-GDP ribazoletransferase: cobS (JYG24_02800).

## Reaction sequence 3
1) GTP <=> Formamidopyrimidine nucleoside triphosphate. GTP + H2O <=> Formamidopyrimidine nucleoside triphosphate (R00428, EC 3.5.4.16). Catalysed by GTP cyclohydrolase IA: folE (JYG24_04640).
2) Formamidopyrimidine nucleoside triphosphate <=> 2,5-Diaminopyrimidine nucleoside triphosphate. Formamidopyrimidine nucleoside triphosphate + H2O <=> 2,5-Diaminopyrimidine nucleoside triphosphate + Formate (R05046, EC 3.5.4.16). Catalysed by GTP cyclohydrolase IA: folE.
3) 2,5-Diaminopyrimidine nucleoside triphosphate <=> 2,5-Diamino-6-(5'-triphosphoryl-3',4'-trihydroxy-2'-oxopentyl)-amino-4-oxopyrimidine (R05048, EC 3.5.4.16). Catalysed by GTP cyclohydrolase IA: folE.
4) 2,5-Diamino-6-(5'-triphosphoryl-3',4'-trihydroxy-2'-oxopentyl)-amino-4-oxopyrimidine <=> 7,8-Dihydroneopterin 3'-triphosphate. 7,8-Dihydroneopterin 3'-triphosphate + H2O <=> 2,5-Diamino-6-(5'-triphosphoryl-3',4'-trihydroxy-2'-oxopentyl)-amino-4-oxopyrimidine (R04639, EC 3.5.4.16). Catalysed by GTP cyclohydrolase IA: folE.
5) 7,8-Dihydroneopterin 3'-triphosphate <=> 6-Carboxy-5,6,7,8-tetrahydropterin. 7,8-Dihydroneopterin 3'-triphosphate + H2O <=> 6-Carboxy-5,6,7,8-tetrahydropterin + Acetaldehyde + Triphosphate (R09959, EC 4.1.2.50). Catalysed by 6-pyruvoyltetrahydropterin/6-carboxytetrahydropterin synthase: queD (JYG24_05415).
6) 6-Carboxy-5,6,7,8-tetrahydropterin <=> 7-Carboxy-7-carbaguanine. 6-Carboxy-5,6,7,8-tetrahydropterin <=> 7-Carboxy-7-carbaguanine + Ammonia (R10002, EC 4.3.99.3). Catalysed by 7-carboxy-7-deazaguanine synthase: JYG24_05410.
7) 7-Carboxy-7-carbaguanine <=> 7-Cyano-7-carbaguanine. 2 ATP + Ammonia + 7-Carboxy-7-carbaguanine <=> 2 AMP + 2 Diphosphate + 7-Cyano-7-carbaguanine (R09978, EC 6.3.4.20). Catalysed by 7-cyano-7-deazaguanine synthase: queC (JYG24_00175).
8) 7-Cyano-7-carbaguanine <=> 7-Aminomethyl-7-carbaguanine. 7-Aminomethyl-7-carbaguanine + 2 NADP+ <=> 7-Cyano-7-carbaguanine + 2 NADPH + 2 H+ (R07605, EC 1.7.1.13). Catalysed by 7-cyano-7-deazaguanine reductase: queF (JYG24_08285).

## Reaction sequence 4 (genes listed for only part of it)
1) Sulfur-carrier protein <=> Adenylyl-[sulfur-carrier protein]. Sulfur-carrier protein + ATP <=> Adenylyl-[sulfur-carrier protein] + Diphosphate (R07459, EC 2.7.7.73). Catalysed by sulfur carrier protein ThiS adenylyltransferase: thiF (JYG24_01610).
2) Adenylyl-[sulfur-carrier protein] <=> Thiocarboxy-[sulfur-carrier protein]. [Enzyme]-S-sulfanylcysteine + Adenylyl-[sulfur-carrier protein] + Reduced acceptor <=> AMP + Thiocarboxy-[sulfur-carrier protein] + [Enzyme]-cysteine + Acceptor (R07461, EC 2.8.1.4). Catalysed by tRNA uracil 4-sulfurtransferase: thiI (JYG24_07575).
3) New starting compound: L-Tyrosine <=> Iminoglycine. L-Tyrosine + S-Adenosyl-L-methionine + Reduced acceptor <=> Iminoglycine + 4-Cresol + 5'-Deoxyadenosine + L-Methionine + Acceptor (R10246, EC 4.1.99.19). Catalysed by 2-iminoacetate synthase: thiH (JYG24_01595), hydG (JYG24_07245).
4) 1-Deoxy-D-xylulose 5-phosphate + Iminoglycine + Thiocarboxy-[sulfur-carrier protein] <=> 2-[(2R,5Z)-2-Carboxy-4-methylthiazol-5(2H)-ylidene]ethyl phosphate. Reaction R10247.
5) 2-[(2R,5Z)-2-Carboxy-4-methylthiazol-5(2H)-ylidene]ethyl phosphate <=> 2-(2-Carboxy-4-methylthiazol-5-yl)ethyl phosphate. Reaction R09977.
6) New starting compound: Aminoimidazole ribotide <=> 4-Amino-2-methyl-5-(phosphooxymethyl)pyrimidine. Aminoimidazole ribotide + S-Adenosyl-L-methionine <=> 4-Amino-2-methyl-5-(phosphooxymethyl)pyrimidine + 5'-Deoxyadenosine + L-Methionine + Formate + CO (R03472, EC 4.1.99.17). Catalysed by phosphomethylpyrimidine synthase: thiC (JYG24_12945).
7) 4-Amino-2-methyl-5-(phosphooxymethyl)pyrimidine <=> 4-Amino-5-hydroxymethyl-2-methylpyrimidine diphosphate. ATP + 4-Amino-2-methyl-5-(phosphooxymethyl)pyrimidine <=> ADP + 4-Amino-5-hydroxymethyl-2-methylpyrimidine diphosphate (R04509, EC 2.7.4.7). Catalysed by hydroxymethylpyrimidine/phosphomethylpyrimidine kinase: thiD (JYG24_02640).
8) 4-Amino-5-hydroxymethyl-2-methylpyrimidine diphosphate + 2-(2-Carboxy-4-methylthiazol-5-yl)ethyl phosphate <=> Thiamin monophosphate. 4-Amino-5-hydroxymethyl-2-methylpyrimidine diphosphate + 2-(2-Carboxy-4-methylthiazol-5-yl)ethyl phosphate <=> Thiamin monophosphate + Diphosphate + CO2 (R10712, EC 2.5.1.3). Catalysed by thiamine-phosphate pyrophosphorylase: thiE (JYG24_01300).
9) Thiamin monophosphate <=> Thiamin diphosphate. ATP + Thiamin monophosphate <=> ADP + Thiamin diphosphate (R00617, EC 2.7.4.16). Catalysed by thiamine-monophosphate kinase: thiL (JYG24_06210).

## Reaction sequence 5 (genes listed for only part of it)
1) alpha-D-Glucose <=> alpha-D-Glucose 6-phosphate. Reaction R01786 or R02189 or R09085.
2) alpha-D-Glucose 6-phosphate <=> D-Fructose 6-phosphate (R13199, EC 5.3.1.9). Catalysed by glucose-6-phosphate isomerase: pgi (JYG24_09820).
3) D-Fructose 6-phosphate <=> D-Fructose 1,6-bisphosphate. ATP + D-Fructose 6-phosphate <=> ADP + D-Fructose 1,6-bisphosphate (R00756, EC 2.7.1.11). Catalysed by 6-phosphofructokinase 1: JYG24_07165.
4) D-Fructose 1,6-bisphosphate <=> Glycerone phosphate + D-Glyceraldehyde 3-phosphate (R01068, EC 4.1.2.13). Catalysed by fructose-bisphosphate aldolase, class II: fbaA (JYG24_00280).
5) Glycerone phosphate <=> D-Glyceraldehyde 3-phosphate. D-Glyceraldehyde 3-phosphate <=> Glycerone phosphate (R01015, EC 5.3.1.1). Catalysed by triosephosphate isomerase (TIM): JYG24_06395.
6) D-Glyceraldehyde 3-phosphate <=> 3-Phospho-D-glyceroyl phosphate. D-Glyceraldehyde 3-phosphate + Orthophosphate + NAD+ <=> 3-Phospho-D-glyceroyl phosphate + NADH + H+ (R01061, EC 1.2.1.12). Catalysed by glyceraldehyde 3-phosphate dehydrogenase (phosphorylating): gap (JYG24_12870).
7) 3-Phospho-D-glyceroyl phosphate <=> 3-Phospho-D-glycerate. Reaction R01512.
8) 3-Phospho-D-glycerate <=> 2-Phospho-D-glycerate. Reaction R01518.
9) 2-Phospho-D-glycerate <=> Phosphoenolpyruvate. 2-Phospho-D-glycerate <=> Phosphoenolpyruvate + H2O (R00658, EC 4.2.1.11). Catalysed by enolase 1/2/3: eno (JYG24_09330), eno (JYG24_09400).
10) Phosphoenolpyruvate <=> Pyruvate. ATP + Pyruvate <=> ADP + Phosphoenolpyruvate (R00200, EC 2.7.1.40). Catalysed by pyruvate kinase: pyk (JYG24_10115).

## Reaction sequence 6
1) beta-D-Glucose 6-phosphate <=> D-Glucono-1,5-lactone 6-phosphate. beta-D-Glucose 6-phosphate + NADP+ <=> D-Glucono-1,5-lactone 6-phosphate + NADPH + H+ (R02736, EC 1.1.1.363, 1.1.1.49). Catalysed by glucose-6-phosphate 1-dehydrogenase: zwf (JYG24_11550). Alternatively: beta-D-Glucose 6-phosphate + NAD+ <=> D-Glucono-1,5-lactone 6-phosphate + NADH + H+ (R10907, EC 1.1.1.363). Catalysed by glucose-6-phosphate 1-dehydrogenase: zwf.
2) D-Glucono-1,5-lactone 6-phosphate <=> 6-Phospho-D-gluconate. D-Glucono-1,5-lactone 6-phosphate + H2O <=> 6-Phospho-D-gluconate (R02035, EC 3.1.1.31). Catalysed by 6-phosphogluconolactonase: pgl (JYG24_08350); 6-phosphogluconolactonase: JYG24_06170.
3) 6-Phospho-D-gluconate <=> D-Ribulose 5-phosphate. 6-Phospho-D-gluconate + NADP+ <=> D-Ribulose 5-phosphate + CO2 + NADPH + H+ (R01528, EC 1.1.1.44). Catalysed by 6-phosphogluconate dehydrogenase: gnd (JYG24_00965). Alternatively: 6-Phospho-D-gluconate + NAD+ <=> D-Ribulose 5-phosphate + CO2 + NADH + H+ (R10221, EC 1.1.1.343). Catalysed by 6-phosphogluconate dehydrogenase: gnd.

## Reaction sequence 7 (genes listed for only part of it)
1) Phosphoenolpyruvate + D-Erythrose 4-phosphate <=> 2-Dehydro-3-deoxy-D-arabino-heptonate 7-phosphate. Reaction R01826.
2) 2-Dehydro-3-deoxy-D-arabino-heptonate 7-phosphate <=> 3-Dehydroquinate. Reaction R03083.
3) 3-Dehydroquinate <=> 3-Dehydroshikimate. 3-Dehydroquinate <=> 3-Dehydroshikimate + H2O (R03084, EC 4.2.1.10). Catalysed by 3-dehydroquinate dehydratase II: aroQ (JYG24_01000).
4) 3-Dehydroshikimate <=> Shikimate. Shikimate + NADP+ <=> 3-Dehydroshikimate + NADPH + H+ (R02413, EC 1.1.1.25). Catalysed by shikimate dehydrogenase: aroE (JYG24_05230).
5) Shikimate <=> Shikimate 3-phosphate. Reaction R02412.
6) Shikimate 3-phosphate <=> 5-O-(1-Carboxyvinyl)-3-phosphoshikimate. Phosphoenolpyruvate + Shikimate 3-phosphate <=> Orthophosphate + 5-O-(1-Carboxyvinyl)-3-phosphoshikimate (R03460, EC 2.5.1.19). Catalysed by 3-phosphoshikimate 1-carboxyvinyltransferase: aroA (JYG24_09725).
7) 5-O-(1-Carboxyvinyl)-3-phosphoshikimate <=> Chorismate. 5-O-(1-Carboxyvinyl)-3-phosphoshikimate <=> Chorismate + Orthophosphate (R01714, EC 4.2.3.5). Catalysed by chorismate synthase: aroC (JYG24_02530).

## Reaction sequence 8 (genes listed for only part of it)
1) Oxaloacetate + Acetyl-CoA <=> Citrate. Citrate + CoA <=> Acetyl-CoA + H2O + Oxaloacetate (R00351, EC 2.3.3.1). Catalysed by citrate synthase: JYG24_03340.
2) Citrate <=> Isocitrate. Reaction R01325 then R01900 or R01324.
3) Isocitrate <=> 2-Oxoglutarate. Isocitrate + NADP+ <=> Oxalosuccinate + NADPH + H+ (R01899, EC 1.1.1.42). Catalysed by isocitrate dehydrogenase: icd (JYG24_10285). Then: Oxalosuccinate <=> 2-Oxoglutarate + CO2 (R00268, EC 1.1.1.42). Catalysed by isocitrate dehydrogenase: icd. Alternatively: Isocitrate + NADP+ <=> 2-Oxoglutarate + CO2 + NADPH + H+ (R00267, EC 1.1.1.42). Catalysed by isocitrate dehydrogenase: icd.

## Reaction sequence 9 (genes listed for only part of it)
1) Pyruvate + Thiamin diphosphate => 2-(alpha-Hydroxyethyl)thiamine diphosphate. Pyruvate + Thiamin diphosphate <=> 2-(alpha-Hydroxyethyl)thiamine diphosphate + CO2 (R00014, EC 2.2.1.6). Catalysed by acetolactate synthase I/II/III large subunit: ilvB; acetolactate synthase I/III small subunit: ilvN.
2) 2-(alpha-Hydroxyethyl)thiamine diphosphate + Enzyme N6-(lipoyl)lysine => [Dihydrolipoyllysine-residue acetyltransferase] S-acetyldihydrolipoyllysine + Thiamin diphosphate. Reaction R03270.
3) [Dihydrolipoyllysine-residue acetyltransferase] S-acetyldihydrolipoyllysine => Acetyl-CoA + Enzyme N6-(dihydrolipoyl)lysine. Reaction R02569.
Alternative to steps 1-3: Pyruvate <=> Acetyl-CoA. Pyruvate + CoA + NAD+ <=> Acetyl-CoA + CO2 + NADH + H+ (R00209, EC 1.2.1.104). Catalysed by dihydrolipoyl dehydrogenase: lpdA (JYG24_07675). Alternatively: 2 Reduced ferredoxin + Acetyl-CoA + CO2 + 2 H+ <=> 2 Oxidized ferredoxin + Pyruvate + CoA (R01196, EC 1.2.7.1). Catalysed by pyruvate-ferredoxin/flavodoxin oxidoreductase: nifJ (JYG24_04845). Alternatively: Pyruvate + CoA + Oxidized flavodoxin <=> Acetyl-CoA + CO2 + Reduced flavodoxin (R10866, EC 1.2.8.1). Catalysed by pyruvate-ferredoxin/flavodoxin oxidoreductase: nifJ.
4) Enzyme N6-(dihydrolipoyl)lysine <=> Enzyme N6-(lipoyl)lysine. Enzyme N6-(dihydrolipoyl)lysine + NAD+ <=> Enzyme N6-(lipoyl)lysine + NADH + H+ (R07618, EC 1.8.1.4). Catalysed by dihydrolipoyl dehydrogenase: lpdA.

## Reaction sequence 10
1) D-Glucose 1-phosphate <=> dTDP-glucose. dTTP + D-Glucose 1-phosphate <=> Diphosphate + dTDP-glucose (R02328, EC 2.7.7.24). Catalysed by UDP-N-acetylglucosamine diphosphorylase / glucose-1-phosphate thymidylyltransferase / UDP-N-acetylgalactosamine diphosphorylase / glucosamine-1-phosphate N-acetyltransferase / galactosamine-1-phosphate N-acetyltransferase: JYG24_10695.
2) dTDP-glucose <=> dTDP-4-oxo-6-deoxy-D-glucose. dTDP-glucose <=> dTDP-4-oxo-6-deoxy-D-glucose + H2O (R06513, EC 4.2.1.46). Catalysed by dTDP-glucose 4,6-dehydratase: rfbB (JYG24_03985).
3) dTDP-4-oxo-6-deoxy-D-glucose <=> dTDP-4-dehydro-beta-L-rhamnose (R06514, EC 5.1.3.13). Catalysed by dTDP-4-dehydrorhamnose 3,5-epimerase: rfbC (JYG24_12535).
4) dTDP-4-dehydro-beta-L-rhamnose <=> dTDP-L-rhamnose. dTDP-L-rhamnose + NADP+ <=> dTDP-4-dehydro-beta-L-rhamnose + NADPH + H+ (R02777, EC 1.1.1.133). Catalysed by dTDP-4-dehydrorhamnose reductase: rfbD (JYG24_12525).

## Reaction sequence 11 (genes listed for only part of it)
1) Pimeloyl-[acyl-carrier protein] <=> 8-Amino-7-oxononanoate. Reaction R10124.
2) New starting compound: Pimeloyl-CoA <=> 8-Amino-7-oxononanoate. Reaction R03210.
3) 8-Amino-7-oxononanoate <=> 7,8-Diaminononanoate. S-Adenosyl-L-methionine + 8-Amino-7-oxononanoate <=> S-Adenosyl-4-methylthio-2-oxobutanoate + 7,8-Diaminononanoate (R03231, EC 2.6.1.62). Catalysed by adenosylmethionine---8-amino-7-oxononanoate aminotransferase: bioA (JYG24_09185).
4) 7,8-Diaminononanoate <=> Dethiobiotin. ATP + 7,8-Diaminononanoate + CO2 <=> ADP + Orthophosphate + Dethiobiotin (R03182, EC 6.3.3.3). Catalysed by dethiobiotin synthetase: bioD (JYG24_09180).
5) Dethiobiotin <=> Biotin. Dethiobiotin + Sulfur donor + 2 S-Adenosyl-L-methionine + 2 e- + 2 H+ <=> Biotin + 2 L-Methionine + 2 5'-Deoxyadenosine (R01078, EC 2.8.1.6). Catalysed by biotin synthase: bioB (JYG24_09160), hydE (JYG24_11015).

## Reaction sequence 12 (genes listed for only part of it)
1) D-Fructose 6-phosphate <=> D-Glucosamine 6-phosphate. L-Glutamine + D-Fructose 6-phosphate <=> L-Glutamate + D-Glucosamine 6-phosphate (R00768, EC 2.6.1.16). Catalysed by glutamine---fructose-6-phosphate transaminase (isomerizing): glmS (JYG24_12955).
2) D-Glucosamine 6-phosphate <=> alpha-D-Glucosamine 1-phosphate. Reaction R02060.
3) alpha-D-Glucosamine 1-phosphate <=> N-Acetyl-alpha-D-glucosamine 1-phosphate. Acetyl-CoA + alpha-D-Glucosamine 1-phosphate <=> CoA + N-Acetyl-alpha-D-glucosamine 1-phosphate (R05332, EC 2.3.1.157). Catalysed by UDP-N-acetylglucosamine diphosphorylase / glucose-1-phosphate thymidylyltransferase / UDP-N-acetylgalactosamine diphosphorylase / glucosamine-1-phosphate N-acetyltransferase / galactosamine-1-phosphate N-acetyltransferase: JYG24_10695.
4) N-Acetyl-alpha-D-glucosamine 1-phosphate <=> UDP-N-acetyl-alpha-D-glucosamine. UTP + N-Acetyl-alpha-D-glucosamine 1-phosphate <=> Diphosphate + UDP-N-acetyl-alpha-D-glucosamine (R00416, EC 2.7.7.23). Catalysed by UDP-N-acetylglucosamine diphosphorylase / glucose-1-phosphate thymidylyltransferase / UDP-N-acetylgalactosamine diphosphorylase / glucosamine-1-phosphate N-acetyltransferase / galactosamine-1-phosphate N-acetyltransferase: JYG24_10695.

## Reaction sequence 13 (genes listed for only part of it)
1) D-Ribulose 5-phosphate <=> D-Arabinose 5-phosphate. Reaction R01530.
2) D-Arabinose 5-phosphate <=> 3-Deoxy-D-manno-octulosonate 8-phosphate. 3-Deoxy-D-manno-octulosonate 8-phosphate + Orthophosphate <=> Phosphoenolpyruvate + D-Arabinose 5-phosphate + H2O (R03254, EC 2.5.1.55). Catalysed by 2-dehydro-3-deoxyphosphooctonate aldolase (KDO 8-P synthase): kdsA (JYG24_07060).
3) 3-Deoxy-D-manno-octulosonate 8-phosphate <=> 3-Deoxy-D-manno-octulosonate. Reaction R03350.
4) 3-Deoxy-D-manno-octulosonate <=> CMP-3-deoxy-D-manno-octulosonate. CTP + 3-Deoxy-D-manno-octulosonate <=> Diphosphate + CMP-3-deoxy-D-manno-octulosonate (R03351, EC 2.7.7.38). Catalysed by 3-deoxy-manno-octulosonate cytidylyltransferase (CMP-KDO synthetase): kdsB (JYG24_07065).

## Reaction sequence 14 (genes listed for only part of it)
1) L-Glutamate <=> L-Glutamyl 5-phosphate. ATP + L-Glutamate <=> ADP + L-Glutamyl 5-phosphate (R00239, EC 2.7.2.11). Catalysed by glutamate 5-kinase: proB (JYG24_01940).
2) L-Glutamyl 5-phosphate <=> L-Glutamate 5-semialdehyde. Reaction R03313.
3) L-Glutamate 5-semialdehyde <=> (S)-1-Pyrroline-5-carboxylate. L-Glutamate 5-semialdehyde <=> (S)-1-Pyrroline-5-carboxylate + H2O (R03314). Non-enzymatic.
4) (S)-1-Pyrroline-5-carboxylate <=> L-Proline. L-Proline + NADP+ <=> (S)-1-Pyrroline-5-carboxylate + NADPH + H+ (R01251, EC 1.5.1.2). Catalysed by pyrroline-5-carboxylate reductase: proC (JYG24_02990).

## Reaction sequence 15 (genes listed for only part of it)
1) Pyruvate <=> (R)-2-Methylmalate. Reaction R07399.
2) (R)-2-Methylmalate <=> 2-Methylmaleate. (R)-2-Methylmalate <=> 2-Methylmaleate + H2O (R03896, EC 4.2.1.35). Catalysed by 3-isopropylmalate/(R)-2-methylmalate dehydratase small subunit: JYG24_05255.
3) 2-Methylmaleate <=> D-erythro-3-Methylmalate. 2-Methylmaleate + H2O <=> D-erythro-3-Methylmalate (R03898, EC 4.2.1.35). Catalysed by 3-isopropylmalate/(R)-2-methylmalate dehydratase small subunit: JYG24_05255.
4) D-erythro-3-Methylmalate <=> 2-Oxobutanoate. Reaction R00994.

## Reaction sequence 16 (genes listed for only part of it)
1) 3-Methyl-2-oxobutanoic acid + Acetyl-CoA <=> alpha-Isopropylmalate. Reaction R01213.
2) alpha-Isopropylmalate => (2R,3S)-3-Isopropylmalate. alpha-Isopropylmalate <=> 2-Isopropylmaleate + H2O (R03968, EC 4.2.1.33). Catalysed by 3-isopropylmalate/(R)-2-methylmalate dehydratase small subunit: JYG24_05255. Then: (2R,3S)-3-Isopropylmalate <=> 2-Isopropylmaleate + H2O (R04001, EC 4.2.1.33). Catalysed by 3-isopropylmalate/(R)-2-methylmalate dehydratase small subunit: JYG24_05255.
3) (2R,3S)-3-Isopropylmalate <=> 4-Methyl-2-oxopentanoate. Reaction R04426 then R01652.

## Reaction sequence 17
1) (S)-Malate <=> Pyruvate + CO2. (S)-Malate + NADP+ <=> Pyruvate + CO2 + NADPH + H+ (R00216, EC 1.1.1.40). Catalysed by malate dehydrogenase (oxaloacetate-decarboxylating)(NADP+): JYG24_09665.
2) Pyruvate <=> Phosphoenolpyruvate. ATP + Pyruvate + Orthophosphate <=> AMP + Phosphoenolpyruvate + Diphosphate (R00206, EC 2.7.9.1). Catalysed by pyruvate, orthophosphate dikinase: JYG24_05635.

## Reaction sequence 18
1) GDP-mannose <=> GDP-4-dehydro-6-deoxy-D-mannose. GDP-mannose <=> GDP-4-dehydro-6-deoxy-D-mannose + H2O (R00888, EC 4.2.1.47). Catalysed by GDPmannose 4,6-dehydratase: gmd (JYG24_10230).
2) GDP-4-dehydro-6-deoxy-D-mannose <=> GDP-L-fucose. GDP-L-fucose + NADP+ <=> GDP-4-dehydro-6-deoxy-D-mannose + NADPH + H+ (R05692, EC 1.1.1.271). Catalysed by GDP-L-fucose synthase: JYG24_10235.

## Reaction sequence 19 (genes listed for only part of it)
1) beta-D-Glucose 6-phosphate <=> D-Glucono-1,5-lactone 6-phosphate. Reaction R02736 (zwf), as in step 1 of reaction sequence 6. Alternatively: Reaction R10907 (zwf), as in step 1 of reaction sequence 6.
2) D-Glucono-1,5-lactone 6-phosphate <=> 6-Phospho-D-gluconate. Reaction R02035 (pgl, JYG24_06170), as in step 2 of reaction sequence 6.
3) 6-Phospho-D-gluconate <=> D-Ribulose 5-phosphate. Reaction R01528 (gnd), as in step 3 of reaction sequence 6. Alternatively: Reaction R10221 (gnd), as in step 3 of reaction sequence 6.
4) D-Ribulose 5-phosphate <=> D-Xylulose 5-phosphate (R01529, EC 5.1.3.1). Catalysed by ribulose-phosphate 3-epimerase: rpe (JYG24_08505).
5) From the product of step 3: D-Ribulose 5-phosphate <=> D-Ribose 5-phosphate. Reaction R01056.
6) D-Ribose 5-phosphate + D-Xylulose 5-phosphate <=> Sedoheptulose 7-phosphate + D-Glyceraldehyde 3-phosphate. Reaction R01641.
7) Sedoheptulose 7-phosphate + D-Glyceraldehyde 3-phosphate <=> D-Erythrose 4-phosphate + D-Fructose 6-phosphate (R08575, EC 2.2.1.2). Catalysed by transaldolase: JYG24_05095.
8) D-Erythrose 4-phosphate + D-Xylulose 5-phosphate <=> D-Fructose 6-phosphate + D-Glyceraldehyde 3-phosphate. Reaction R01067.
9) D-Fructose 6-phosphate <=> alpha-D-Glucose 6-phosphate. Reaction R13199 (pgi), as in step 2 of reaction sequence 5.
10) alpha-D-Glucose 6-phosphate <=> beta-D-Glucose 6-phosphate (R02739, EC 5.3.1.9). Catalysed by glucose-6-phosphate isomerase: pgi.

## Reaction sequence 20 (genes listed for only part of it)
1) 5-Phospho-alpha-D-ribose 1-diphosphate <=> 1-(5-Phospho-D-ribosyl)-ATP. 1-(5-Phospho-D-ribosyl)-ATP + Diphosphate <=> ATP + 5-Phospho-alpha-D-ribose 1-diphosphate (R01071, EC 2.4.2.17). Catalysed by ATP phosphoribosyltransferase: JYG24_07755.
2) 1-(5-Phospho-D-ribosyl)-ATP <=> Phosphoribosyl-AMP. Reaction R04035.
3) Phosphoribosyl-AMP <=> 5-(5-Phospho-D-ribosylaminoformimino)-1-(5-phosphoribosyl)-imidazole-4-carboxamide. Phosphoribosyl-AMP + H2O <=> 5-(5-Phospho-D-ribosylaminoformimino)-1-(5-phosphoribosyl)-imidazole-4-carboxamide (R04037, EC 3.5.4.19). Catalysed by phosphoribosyl-AMP cyclohydrolase: hisI (JYG24_12345).
4) 5-(5-Phospho-D-ribosylaminoformimino)-1-(5-phosphoribosyl)-imidazole-4-carboxamide <=> N-(5'-Phospho-D-1'-ribulosylformimino)-5-amino-1-(5''-phospho-D-ribosyl)-4-imidazolecarboxamide (R04640, EC 5.3.1.16). Catalysed by phosphoribosylformimino-5-aminoimidazole carboxamide ribotide isomerase: hisA (JYG24_05375).
5) N-(5'-Phospho-D-1'-ribulosylformimino)-5-amino-1-(5''-phospho-D-ribosyl)-4-imidazolecarboxamide <=> D-erythro-1-(Imidazol-4-yl)glycerol 3-phosphate. N-(5'-Phospho-D-1'-ribulosylformimino)-5-amino-1-(5''-phospho-D-ribosyl)-4-imidazolecarboxamide + L-Glutamine <=> D-erythro-1-(Imidazol-4-yl)glycerol 3-phosphate + 1-(5'-Phosphoribosyl)-5-amino-4-imidazolecarboxamide + L-Glutamate (R04558, EC 4.3.2.10). Catalysed by imidazole glycerol-phosphate synthase subunit HisF: hisF (JYG24_09670); imidazole glycerol-phosphate synthase subunit HisH: hisH (JYG24_12610).
6) D-erythro-1-(Imidazol-4-yl)glycerol 3-phosphate <=> 3-(Imidazol-4-yl)-2-oxopropyl phosphate. Reaction R03457.
7) 3-(Imidazol-4-yl)-2-oxopropyl phosphate <=> L-Histidinol phosphate. L-Histidinol phosphate + 2-Oxoglutarate <=> 3-(Imidazol-4-yl)-2-oxopropyl phosphate + L-Glutamate (R03243, EC 2.6.1.9). Catalysed by histidinol-phosphate aminotransferase: JYG24_11595.
8) L-Histidinol phosphate <=> L-Histidinol. Reaction R03013.
9) L-Histidinol <=> L-Histidinal. L-Histidinol + NAD+ <=> L-Histidinal + NADH + H+ (R03012, EC 1.1.1.23). Catalysed by histidinol dehydrogenase: hisD (JYG24_11590).
10) L-Histidinal <=> L-Histidine. L-Histidinal + H2O + NAD+ <=> L-Histidine + NADH + H+ (R01163, EC 1.1.1.23). Catalysed by histidinol dehydrogenase: hisD.

## Reaction sequence 21 (genes listed for only part of it)
1) Oxaloacetate <=> Phosphoenolpyruvate. GTP + Oxaloacetate <=> GDP + Phosphoenolpyruvate + CO2 (R00431, EC 4.1.1.32). Catalysed by phosphoenolpyruvate carboxykinase (GTP): JYG24_00470. Alternatively: ITP + Oxaloacetate <=> IDP + Phosphoenolpyruvate + CO2 (R00726, EC 4.1.1.32). Catalysed by phosphoenolpyruvate carboxykinase (GTP): JYG24_00470.
2) Phosphoenolpyruvate <=> 2-Phospho-D-glycerate. Reaction R00658 (eno), as in step 9 of reaction sequence 5.
3) 2-Phospho-D-glycerate <=> 3-Phospho-D-glycerate. Reaction R01518.
4) 3-Phospho-D-glycerate <=> 3-Phospho-D-glyceroyl phosphate. Reaction R01512.
5) 3-Phospho-D-glyceroyl phosphate <=> D-Glyceraldehyde 3-phosphate. Reaction R01061 (gap), as in step 6 of reaction sequence 5.
6) D-Glyceraldehyde 3-phosphate <=> Glycerone phosphate. Reaction R01015 (JYG24_06395), as in step 5 of reaction sequence 5.
7) Glycerone phosphate + D-Glyceraldehyde 3-phosphate <=> D-Fructose 1,6-bisphosphate. Reaction R01068 (fbaA), as in step 4 of reaction sequence 5.
8) D-Fructose 1,6-bisphosphate <=> D-Fructose 6-phosphate. Reaction R00762.

## Reaction sequence 22 (genes listed for only part of it)
1) UDP-N-acetyl-alpha-D-glucosamine <=> UDP-3-O-(3-hydroxytetradecanoyl)-N-acetylglucosamine. (3R)-3-Hydroxytetradecanoyl-[acyl-carrier protein] + UDP-N-acetyl-alpha-D-glucosamine <=> Acyl-carrier protein + UDP-3-O-(3-hydroxytetradecanoyl)-N-acetylglucosamine (R04567, EC 2.3.1.129). Catalysed by UDP-N-acetylglucosamine acyltransferase: lpxA (JYG24_00940), lpxA (JYG24_07515).
2) UDP-3-O-(3-hydroxytetradecanoyl)-N-acetylglucosamine <=> UDP-3-O-(3-hydroxytetradecanoyl)-D-glucosamine. UDP-3-O-(3-hydroxytetradecanoyl)-N-acetylglucosamine + H2O <=> UDP-3-O-(3-hydroxytetradecanoyl)-D-glucosamine + Acetate (R04587, EC 3.5.1.108). Catalysed by UDP-3-O-[3-hydroxymyristoyl] N-acetylglucosamine deacetylase: lpxC (JYG24_12400).
3) UDP-3-O-(3-hydroxytetradecanoyl)-D-glucosamine <=> UDP-2,3-bis(3-hydroxytetradecanoyl)glucosamine. UDP-3-O-(3-hydroxytetradecanoyl)-D-glucosamine + (3R)-3-Hydroxytetradecanoyl-[acyl-carrier protein] <=> UDP-2,3-bis(3-hydroxytetradecanoyl)glucosamine + Acyl-carrier protein (R04550, EC 2.3.1.191). Catalysed by UDP-3-O-[3-hydroxymyristoyl] glucosamine N-acyltransferase: lpxD (JYG24_06890).
4) UDP-2,3-bis(3-hydroxytetradecanoyl)glucosamine <=> Lipid X. Reaction R04549.
5) UDP-2,3-bis(3-hydroxytetradecanoyl)glucosamine + Lipid X <=> Lipid A disaccharide. UDP-2,3-bis(3-hydroxytetradecanoyl)glucosamine + Lipid X <=> UDP + Lipid A disaccharide (R04606, EC 2.4.1.182). Catalysed by lipid-A-disaccharide synthase: lpxB (JYG24_11450).
6) Lipid A disaccharide <=> 2,3,2'3'-Tetrakis(3-hydroxytetradecanoyl)-D-glucosaminyl-1,6-beta-D-glucosamine 1,4'-bisphosphate. ATP + Lipid A disaccharide <=> ADP + 2,3,2'3'-Tetrakis(3-hydroxytetradecanoyl)-D-glucosaminyl-1,6-beta-D-glucosamine 1,4'-bisphosphate (R04657, EC 2.7.1.130). Catalysed by tetraacyldisaccharide 4'-kinase: lpxK (JYG24_09915).
7) 2,3,2'3'-Tetrakis(3-hydroxytetradecanoyl)-D-glucosaminyl-1,6-beta-D-glucosamine 1,4'-bisphosphate <=> 3-Deoxy-D-manno-octulosonyl-lipid IV(A). Reaction R04658.
8) 3-Deoxy-D-manno-octulosonyl-lipid IV(A) <=> KDO2-lipid IVA. Reaction R05074.
9) KDO2-lipid IVA <=> Lauroyl-KDO2-lipid IV(A). Reaction R05146.
10) Lauroyl-KDO2-lipid IV(A) <=> KDO2-lipid A. Reaction R05075.

## Reaction sequence 23 (genes listed for only part of it)
1) L-Aspartate <=> 4-Phospho-L-aspartate. Reaction R00480.
2) 4-Phospho-L-aspartate <=> L-Aspartate 4-semialdehyde. L-Aspartate 4-semialdehyde + Orthophosphate + NADP+ <=> 4-Phospho-L-aspartate + NADPH + H+ (R02291, EC 1.2.1.11). Catalysed by aspartate-semialdehyde dehydrogenase: JYG24_02315.
3) L-Aspartate 4-semialdehyde <=> L-Homoserine. L-Homoserine + NAD+ <=> L-Aspartate 4-semialdehyde + NADH + H+ (R01773, EC 1.1.1.3). Catalysed by homoserine dehydrogenase: JYG24_09555. Alternatively: L-Homoserine + NADP+ <=> L-Aspartate 4-semialdehyde + NADPH + H+ (R01775, EC 1.1.1.3). Catalysed by homoserine dehydrogenase: JYG24_09555.
4) L-Homoserine <=> O-Succinyl-L-homoserine. Succinyl-CoA + L-Homoserine <=> CoA + O-Succinyl-L-homoserine (R01777, EC 2.3.1.46). Catalysed by homoserine O-acetyltransferase/O-succinyltransferase: JYG24_06920.
5) O-Succinyl-L-homoserine <=> L-Cystathionine. Reaction R03260.
6) From the product of step 3: L-Homoserine <=> O-Phospho-L-homoserine. Reaction R01771.
7) O-Phospho-L-homoserine <=> L-Cystathionine. Reaction R13363.
8) L-Cystathionine <=> L-Homocysteine. L-Cystathionine + H2O <=> L-Homocysteine + Ammonia + Pyruvate (R01286, EC 4.4.1.13). Catalysed by cysteine-S-conjugate beta-lyase: JYG24_07350.
9) L-Homocysteine <=> L-Methionine. Reaction R00946 or R04405.

## Reaction sequence 24
1) IMP <=> Xanthosine 5'-phosphate. IMP + NAD+ + H2O <=> Xanthosine 5'-phosphate + NADH + H+ (R01130, EC 1.1.1.205). Catalysed by IMP dehydrogenase: guaB (JYG24_09720).

The pathway described above: Metabolic pathways - Lentisphaerota bacterium zth2
KEGG pathway lbv01100
Class: Pathway map
